Amino sugar and nucleotide sugar metabolism in Dysgonomonas mossii
Subsystem of 163665.0 (lanl/friendlyNets), a genome-scale metabolic model of Dysgonomonas mossii. It holds 10 reactions and 10 genes.
The model file names no subsystems; reactions are grouped by the subsystem or pathway that their identifiers have in BiGG, VMH, KEGG or MetaCyc, so a group may be only a fragment of its pathway.

- MurNAc 6-phosphate + H2O ⇌ D-Lactate + N-Acetyl-D-glucosamine 6-phosphate + H+ in the cytosol. N-acetylmuramate 6-phosphate hydro-lyase (N-acetyl-D-glucosamine 6-phosphate forming) (EC 4.2.1.126), encoded by MBN9303209.1.
- N-Acetyl-D-glucosamine 6-phosphate → N-Acetyl-D-glucosamine1-phosphate in the cytosol. N-Acetyl-D-glucosamine 1-phosphate 1,6-phosphomutase (EC 5.4.2.3), no gene assigned.
- UTP + N-Acetyl-D-glucosamine1-phosphate → PPi + UDP-N-acetylglucosamine in the cytosol. UTP:N-acetyl-alpha-D-glucosamine-1-phosphate uridylyltransferase (EC 2.7.7.23), no gene assigned.
- UDP-N-acetylglucosamine + Phosphoenolpyruvate → Phosphate + UDP-N-acetylglucosamine enolpyruvate in the cytosol. Phosphoenolpyruvate:UDP-N-acetyl-D-glucosamine 1-carboxyvinyl-transferase (EC 2.5.1.7), encoded by MBN9302143.1.
- NADP + UDP-MurNAc ⇌ UDP-N-acetylglucosamine enolpyruvate + NADPH + H+ in the cytosol. UDP-N-acetylmuramate:NADP+ oxidoreductase (EC 1.1.1.158, 1.3.1.98), encoded by MBN9302142.1.
- H2O + 2 NAD + UDP-N-acetylglucosamine ⇌ UDP-N-acetyl-D-glucosaminouronate + 2 NADH + 3 H+ in the cytosol. UDP-N-acetyl-D-glucosamine:NAD+ 6-oxidoreductase (EC 1.1.1.136), encoded by MBN9303438.1.
- Chitobiose + H2O → 2 N-Acetyl-D-glucosamine in the cytosol. chitobiose N-acetylglucosaminohydrolase (EC 3.2.1.52), encoded by MBN9303540.1 or MBN9302674.1.
- N-Acetyl-D-glucosamine ⇌ N-Acetyl-D-mannosamine in the cytosol. N-acetyl-D-glucosamine 2-epimerase (EC 2.7.1.59, 5.1.3.8), encoded by MBN9302667.1.
- D-Glucosamine1-phosphate ⇌ D-Glucosamine phosphate in the cytosol. D-Glucosamine 1-phosphate 1,6-phosphomutase (EC 5.4.2.10), encoded by MBN9302224.1.
- H2O + D-Glucosamine phosphate → NH3 + D-fructose-6-phosphate in the cytosol. D-glucosamine-6-phosphate aminohydrolase (ketol isomerizing) (EC 3.5.99.6), encoded by MBN9301474.1 or MBN9301475.1.